glycolysis IV (plant cytosol) in an organism or community that the file does not name
Subsystem of Cecum.out.p_ctg.gfa.seq.fa.len.linear.fa.bin.762 (ParkinsonLab/ChickenGIT_modeling), a genome-scale metabolic model of an organism or community that the file does not name. It holds 36 reactions and 8 genes.

1. 2-phospho-D-glycerate hydro-lyase (phosphoenolpyruvate-forming) (rxn00459_c0), EC 4.2.1.11
   2-Phospho-D-glycerate <=> H2O + Phosphoenolpyruvate  (cytosol)
   Genes: sequence_1_787367_788476

2. ATP:pyruvate 2-O-phosphotransferase (rxn00148_c0), EC 2.7.1.40
   H+ + ADP + Phosphoenolpyruvate => ATP + Pyruvate  (cytosol)
   Genes: sequence_1_796654_798018

3. GTP:pyruvate 2-O-phosphotransferase (rxn00304_c0), EC 2.7.1.40
   H+ + Phosphoenolpyruvate + GDP => Pyruvate + GTP  (cytosol)
   Genes: sequence_1_796654_798018

4. CTP:pyruvate 2-O-phosphotransferase (rxn00411_c0), EC 2.7.1.40
   H+ + Phosphoenolpyruvate + CDP => Pyruvate + CTP  (cytosol)
   Genes: sequence_1_796654_798018

5. CTP:D-fructose-6-phosphate 1-phosphotransferase (rxn00554_c0), EC 2.7.1.11
   CTP + D-fructose-6-phosphate => H+ + CDP + D-fructose-1,6-bisphosphate  (cytosol)
   Genes: sequence_2_866174_867319

6. D-fructose-1,6-bisphosphate D-glyceraldehyde-3-phosphate-lyase (glycerone-phosphate-forming) (rxn00786_c0), EC 4.1.2.13, 4.1.2.7
   D-fructose-1,6-bisphosphate <=> Glycerone-phosphate + Glyceraldehyde3-phosphate  (cytosol)
   Genes: sequence_2_834932_835858

7. D-glyceraldehyde-3-phosphate aldose-ketose-isomerase (rxn00747_c0), EC 5.3.1.1
   Glyceraldehyde3-phosphate <=> Glycerone-phosphate  (cytosol)
   Genes: sequence_1_736442_737182

8. Sedoheptulose 1,7-bisphosphate D-glyceraldehyde-3-phosphate-lyase (rxn01334_c0), EC 4.1.2.13, 4.1.2.7
   Sedoheptulose 1,7-bisphosphate <=> Glycerone-phosphate + D-Erythrose4-phosphate  (cytosol)
   Genes: sequence_2_834932_835858

9. D-Fructose 1-phosphate D-glyceraldehyde-3-phosphate-lyase (rxn01870_c0), EC 4.1.2.13, 4.1.2.7
   D-fructose-1-phosphate <=> Glycerone-phosphate + D-Glyceraldehyde  (cytosol)
   Genes: sequence_2_834932_835858

10. beta-D-fructose-1,6-bisphosphate D-glyceraldehyde-3-phosphate-lyase (glycerone-phosphate-forming) (rxn15116_c0), EC 4.1.2.13, 4.1.2.7
   1,6-di-O-phosphonato-beta-D-fructofuranose <=> Glycerone-phosphate + Glyceraldehyde3-phosphate  (cytosol)
   Genes: sequence_2_834932_835858

11. D-Glyceraldehyde-3-phosphate:NAD+ oxidoreductase(phosphorylating) (rxn00781_c0), EC 1.2.1.12
   Phosphate + NAD + Glyceraldehyde3-phosphate <=> H+ + NADH + 1,3-Bisphospho-D-glycerate  (cytosol)
   Genes: sequence_1_734064_735074

12. ATP:3-phospho-D-glycerate 1-phosphotransferase (rxn01100_c0), EC 2.7.2.3
   ATP + 3-Phosphoglycerate <=> ADP + 1,3-Bisphospho-D-glycerate  (cytosol)
   Genes: sequence_1_735224_736405

13. CTP:Sedoheptulose 7-phosphate 1-phosphotransferase (rxn01346_c0), EC 2.7.1.11
   CTP + Sedoheptulose7-phosphate => H+ + CDP + Sedoheptulose 1,7-bisphosphate  (cytosol)
   Genes: sequence_2_866174_867319

14. CTP:D-Tagatose 6-phosphate 1-phosphotransferase (rxn02315_c0), EC 2.7.1.11
   CTP + D-Tagatose 6-phosphate => H+ + CDP + D-Tagatose 1,6-biphosphate  (cytosol)
   Genes: sequence_2_866174_867319

15. CTP:D-fructose-6-phosphate 1-phosphotransferase (rxn15063_c0), EC 2.7.1.11
   CTP + 6-O-phosphonato-beta-D-fructofuranose => H+ + CDP + 1,6-di-O-phosphonato-beta-D-fructofuranose  (cytosol)
   Genes: sequence_2_866174_867319

16. UTP:pyruvate 2-O-phosphotransferase (rxn00460_c0), EC 2.7.1.40
   H+ + UDP + Phosphoenolpyruvate => Pyruvate + UTP  (cytosol)
   Genes: sequence_1_796654_798018

17. UTP:D-fructose-6-phosphate 1-phosphotransferase (rxn00556_c0), EC 2.7.1.11
   UTP + D-fructose-6-phosphate => H+ + UDP + D-fructose-1,6-bisphosphate  (cytosol)
   Genes: sequence_2_866174_867319

18. UTP:Sedoheptulose 7-phosphate 1-phosphotransferase (rxn01347_c0), EC 2.7.1.11
   UTP + Sedoheptulose7-phosphate => H+ + UDP + Sedoheptulose 1,7-bisphosphate  (cytosol)
   Genes: sequence_2_866174_867319

19. UTP:D-Tagatose 6-phosphate 1-phosphotransferase (rxn02316_c0), EC 2.7.1.11
   UTP + D-Tagatose 6-phosphate => H+ + UDP + D-Tagatose 1,6-biphosphate  (cytosol)
   Genes: sequence_2_866174_867319

20. UTP:D-fructose-6-phosphate 1-phosphotransferase (rxn15065_c0), EC 2.7.1.11
   UTP + 6-O-phosphonato-beta-D-fructofuranose => H+ + UDP + 1,6-di-O-phosphonato-beta-D-fructofuranose  (cytosol)
   Genes: sequence_2_866174_867319

21. ITP:pyruvate 2-O-phosphotransferase (rxn00517_c0), EC 2.7.1.40
   H+ + Phosphoenolpyruvate + IDP => Pyruvate + ITP  (cytosol)
   Genes: sequence_1_796654_798018

22. ITP:D-fructose-6-phosphate 1-phosphotransferase (rxn00557_c0), EC 2.7.1.11
   ITP + D-fructose-6-phosphate => H+ + IDP + D-fructose-1,6-bisphosphate  (cytosol)
   Genes: sequence_2_866174_867319

23. ITP:Sedoheptulose 7-phosphate 1-phosphotransferase (rxn01348_c0), EC 2.7.1.11
   ITP + Sedoheptulose7-phosphate => H+ + IDP + Sedoheptulose 1,7-bisphosphate  (cytosol)
   Genes: sequence_2_866174_867319

24. ITP:D-Tagatose 6-phosphate 1-phosphotransferase (rxn02317_c0), EC 2.7.1.11
   ITP + D-Tagatose 6-phosphate => H+ + IDP + D-Tagatose 1,6-biphosphate  (cytosol)
   Genes: sequence_2_866174_867319

25. ITP:D-fructose-6-phosphate 1-phosphotransferase (rxn15066_c0), EC 2.7.1.11
   ITP + 6-O-phosphonato-beta-D-fructofuranose => H+ + IDP + 1,6-di-O-phosphonato-beta-D-fructofuranose  (cytosol)
   Genes: sequence_2_866174_867319

26. dATP:pyruvate 2-O-phosphotransferase (rxn00840_c0), EC 2.7.1.40
   H+ + Phosphoenolpyruvate + dADP => Pyruvate + dATP  (cytosol)
   Genes: sequence_1_796654_798018

27. dGTP:pyruvate 2-O-phosphotransferase (rxn01354_c0), EC 2.7.1.40
   H+ + Phosphoenolpyruvate + dGDP => Pyruvate + dGTP  (cytosol)
   Genes: sequence_1_796654_798018

28. NTP:pyruvate O2-phosphotransferase (rxn01667_c0), EC 2.7.1.40
   H+ + Phosphoenolpyruvate + NDP => Pyruvate + NTP  (cytosol)
   Genes: sequence_1_796654_798018

29. ATP:D-fructose-6-phosphate 1-phosphotransferase (rxn00545_c0), EC 2.7.1.11
   ATP + D-fructose-6-phosphate => H+ + ADP + D-fructose-1,6-bisphosphate  (cytosol)
   Genes: sequence_2_866174_867319

30. diphosphate:D-fructose-6-phosphate 1-phosphotransferase (rxn00551_c0), EC 2.7.1.90
   PPi + D-fructose-6-phosphate => Phosphate + H+ + D-fructose-1,6-bisphosphate  (cytosol)
   Genes: sequence_2_866174_867319

31. 2-Phospho-D-glycerate 2,3-phosphomutase (rxn01106_c0), EC 5.4.2.12
   2-Phospho-D-glycerate <=> 3-Phosphoglycerate  (cytosol)
   Genes: sequence_1_737284_738810

32. ATP:Sedoheptulose 7-phosphate 1-phosphotransferase (rxn01343_c0), EC 2.7.1.11
   ATP + Sedoheptulose7-phosphate => H+ + ADP + Sedoheptulose 1,7-bisphosphate  (cytosol)
   Genes: sequence_2_866174_867319

33. ATP:D-tagatose-6-phosphate 1-phosphotransferase (rxn02314_c0), EC 2.7.1.11
   ATP + D-Tagatose 6-phosphate => H+ + ADP + D-Tagatose 1,6-biphosphate  (cytosol)
   Genes: sequence_2_866174_867319

34. 3-Phospho-D-erythronate hydro-lyase (rxn02936_c0), EC 4.2.1.11
   3-Phospho-D-erythronate <=> H2O + Phosphoenol-4-deoxy-3-tetrulosonate  (cytosol)
   Genes: sequence_1_787367_788476

35. diphosphate:beta-D-fructose-6-phosphate 1-phosphotransferase (rxn15298_c0), EC 2.7.1.90
   PPi + 6-O-phosphonato-beta-D-fructofuranose => Phosphate + H+ + 1,6-di-O-phosphonato-beta-D-fructofuranose  (cytosol)
   Genes: sequence_2_866174_867319

36. ATP:D-fructose-6-phosphate 1-phosphotransferase (rxn15493_c0), EC 2.7.1.11
   ATP + 6-O-phosphonato-beta-D-fructofuranose => H+ + ADP + 1,6-di-O-phosphonato-beta-D-fructofuranose  (cytosol)
   Genes: sequence_2_866174_867319

Genes: sequence_1_796654_798018, sequence_1_787367_788476, sequence_2_866174_867319, sequence_1_736442_737182, sequence_1_734064_735074, sequence_2_834932_835858, sequence_1_735224_736405, sequence_1_737284_738810